Arginine and proline metabolism in Streptococcus agalactiae GB00867
Subsystem of AGORA2 Streptococcus agalactiae GB00867, a genome-scale metabolic model of Streptococcus agalactiae GB00867, version 2.01. It holds 19 reactions and 25 genes.

1. 1-Pyrroline-4-hydroxy-2-carboxylate aminohydrolase (decyclizing), EC 3.5.4.22
   1-Pyrroline-4-hydroxy-2-carboxylate + Water + proton ⇌ 2,5-Dioxopentanoate + Ammonium  (cytosol)
   Genes: SAG0342_RS114360

2. 5-deoxyadenosine nuclosidase
   5-Deoxyadenosine + Water → 5-deoxyribose + Adenine  (cytosol)

3. Adenosylmethionine Decarboxylase, EC 4.1.1.50
   S-Adenosyl-L-methionine + proton → S-Adenosylmethioninamine + Carbon dioxide  (cytosol)

4. L-Arginine:glycine amidinotransferase
   4-Aminobutanoate + L-arginine ⇌ 4-Guanidinobutanoate + Ornithine  (cytosol)
   Genes: SAG0342_RS119000 or fsa [WP_000873297.1] or SAG0342_RS119900

5. ornithine transaminase, EC 2.6.1.13
   2-Oxoglutarate + Ornithine → L-Glutamate 5-semialdehyde + L-glutamate  (cytosol)

6. Glutamate-5-semialdehyde dehydrogenase, reversible, EC 1.2.1.41
   L-Glutamate 5-phosphate + proton + Nicotinamide adenine dinucleotide phosphate - reduced ⇌ L-Glutamate 5-semialdehyde + Nicotinamide adenine dinucleotide phosphate + hydrogenphosphate  (cytosol)
   Genes: 1154933.3.165.peg

7. glutamate 5-kinase, EC 2.7.2.11
   ATP + L-glutamate → ADP + L-Glutamate 5-phosphate  (cytosol)
   Genes: 1154933.3.166.peg

8. Arginine deiminase, EC 3.5.3.6
   L-arginine + Water → L-citrulline + Ammonium  (cytosol)
   Genes: (SAG0342_RS115510 or WP_000194841.1) or (SAG0342_RS115510 or WP_000194841.1)

9. Carbamate kinase, EC 2.7.2.2
   ATP + Carbon dioxide + Ammonium ⇌ ADP + Carbamoyl phosphate + 2 proton  (cytosol)
   Genes: WP_000237848.1 or arcC [WP_001074357.1] or SAG0342_RS115695 or SAG0342_RS115495

10. N-acetylornithine carbamoyltransferase, EC 2.1.3.9
   N(2)-acetyl-L-ornithine + Carbamoyl phosphate → N-Acetyl-L-citrulline + hydrogenphosphate  (cytosol)
   Genes: WP_001203828.1 or SAG0342_RS119645 or WP_000141871.1

11. Creatinine iminohydrolase
   creatinine + Water + proton ⇌ N-Methylhydantoin + Ammonium  (cytosol)
   Genes: SAG0342_RS114350

12. L-Erythro-4-Hydroxyglutamate:2-Oxoglutarate Aminotransferase, EC 2.6.1.1
   2-Oxoglutarate + erythro-4-hydroxy-L-glutamate(1-) → 4-hydroxy-2-oxoglutarate(2-) + L-glutamate  (cytosol)
   Genes: SAG0342_RS116690 or QOR44_RS02875 [WP_000221826.1]

13. 2-dehydro-3-deoxy-phosphogluconate aldolase, EC 4.1.2.14
   4-hydroxy-2-oxoglutarate(2-) ⇌ glyoxylate + Pyruvate  (cytosol)
   Genes: ((SAG0342_RS114585 or SAG0342_RS111745) and (SAG0342_RS114585 or SAG0342_RS111745)) or (SAG0342_RS114585 or SAG0342_RS111745)

14. gamma-glutamyl-gamma aminobutyric acid dehydrogenase, EC 1.2.1.-
   gamma-glutamyl-gamma-butyraldehyde + Water + Nicotinamide adenine dinucleotide phosphate ⇌ gamma-glutamyl-gamma aminobutyric acid + 2 proton + Nicotinamide adenine dinucleotide phosphate - reduced  (cytosol)
   Genes: SAG0342_RS112850 or WP_000542452.1

15. Gamma-glutamyl-gamma aminobutyric acid dehydrogenase, NAD, EC 1.2.1.-
   gamma-glutamyl-gamma-butyraldehyde + Water + Nicotinamide adenine dinucleotide ⇌ gamma-glutamyl-gamma aminobutyric acid + 2 proton + Nicotinamide adenine dinucleotide - reduced  (cytosol)
   Genes: WP_000542452.1 or SAG0342_RS112850

16. methylthioadenosine nucleosidase, EC 3.2.2.16
   5-Methylthioadenosine + Water → 5-Methylthio-D-ribose + Adenine  (cytosol)
   Genes: SAG0342_RS117725 and SAG0342_RS117725

17. L-ProlineNADP+ 5-oxidoreductase, EC 1.5.1.2
   Nicotinamide adenine dinucleotide phosphate + L-proline ⇌ 1-Pyrroline-5-carboxylate + 2 proton + Nicotinamide adenine dinucleotide phosphate - reduced  (cytosol)
   Genes: SAG0342_RS115010 or proC [WP_001867096.1]

18. L-ProlineNAD+ 5-Oxidoreductase, EC 1.5.1.2, 1.5.99.8
   Nicotinamide adenine dinucleotide + L-proline → 1-Pyrroline-5-carboxylate + 2 proton + Nicotinamide adenine dinucleotide - reduced  (cytosol)
   Genes: proC [WP_001867096.1] or SAG0342_RS115010

19. Succinylarginine dihydrolase, EC 2.6.1.69
   2 Water + 2 proton + N2-Succinyl-L-arginine → Carbon dioxide + 2 Ammonium + N2-Succinyl-L-ornithine  (cytosol)
   Genes: SAG0342_RS115510 or WP_000194841.1

Genes: SAG0342_RS114360, WP_001203828.1, SAG0342_RS119645, WP_000141871.1, SAG0342_RS119000, fsa, SAG0342_RS119900, SAG0342_RS115510, WP_000194841.1, WP_000237848.1, arcC, SAG0342_RS115695, SAG0342_RS115495, SAG0342_RS114350, SAG0342_RS114585, SAG0342_RS111745, SAG0342_RS116690, QOR44_RS02875, 1154933.3.165.peg, SAG0342_RS112850, WP_000542452.1, 1154933.3.166.peg, SAG0342_RS117725, SAG0342_RS115010, proC